90062.4 (emmamglass/PATHGENN): Phenylpropanoid biosynthesis
Organism: Leptospira interrogans serovar Icterohaemorrhagiae
4 reactions and 5 genes.
The model file names no subsystems; reactions are grouped by the subsystem or pathway that their identifiers have in BiGG, VMH, KEGG or MetaCyc, so a group may be only a fragment of its pathway.
Gene identifiers with a prefix, such as hyj:FHG12_12845, appear to be sequence matches in KEGG and can belong to other species.

1. S-Adenosyl-L-Methionine:Caffeoyl-Coa 3-O-Methyltransferase, EC 2.1.1.104
   5-Hydroxyferuloyl-CoA + S-Adenosyl-L-methionine <-> Sinapoyl-CoA + S-Adenosyl-homocysteine + H+  (cytosol)
   Genes: hyj:FHG12_12845 or npu:Npun_R3683

2. phenylacrylic acid decarboxylase, EC 4.1.1.-
   4-Coumarate + H+ -> 4-Vinylphenol + CO2  (cytosol)
   Genes: din:Selin_2041 or lil:LA_2335

3. rxn02415, EC 4.1.1.-
   Caffeate + H+ -> 3,4-Dihydroxystyrene + CO2  (cytosol)
   Genes: din:Selin_2041 or lil:LA_2335

4. Beta-D-Glucosyl-2-Coumarinate Glucohydrolase, EC 3.2.1.21
   beta-D-Glucosyl-2-coumarinate + H2O <-> 2-Coumarinate + beta-D-Glucose  (cytosol)
   Genes: lxy:O159_27230